A KEGG organism pathway
Organism: Leptolyngbya sp. BL0902 (Prokaryotes > Bacteria > Cyanobacteriota > Leptolyngbya)
Genes are placed on KEGG's reference pathway by orthology. The organism may not use every step.
Only part of this genome's gene assignments is listed here.

Reaction sequence 1 (genes listed for only part of it):
1. Oxaloacetate + Acetyl-CoA <=> Citrate. Citrate + CoA <=> Acetyl-CoA + H2O + Oxaloacetate (R00351, EC 2.3.3.5). Catalysed by 2-methylcitrate synthase: GFS31_00420.
2. Citrate <=> Isocitrate. Reaction R01325 then R01900 or R01324.
3. Isocitrate => 2-Oxoglutarate. Isocitrate + NADP+ <=> Oxalosuccinate + NADPH + H+ (R01899, EC 1.1.1.42). Catalysed by isocitrate dehydrogenase: GFS31_37440. Then: Oxalosuccinate <=> 2-Oxoglutarate + CO2 (R00268, EC 1.1.1.42). Catalysed by isocitrate dehydrogenase: GFS31_37440. Alternatively: Isocitrate + NADP+ <=> 2-Oxoglutarate + CO2 + NADPH + H+ (R00267, EC 1.1.1.42). Catalysed by isocitrate dehydrogenase: GFS31_37440.

Further reactions:
* Fumarate <=> (S)-Malate. (S)-Malate <=> Fumarate + H2O (R01082, EC 4.2.1.2). Catalysed by fumarate hydratase, class II: GFS31_02070.
* Pyruvate + Thiamin diphosphate => 2-(alpha-Hydroxyethyl)thiamine diphosphate. Pyruvate + Thiamin diphosphate <=> 2-(alpha-Hydroxyethyl)thiamine diphosphate + CO2 (R00014, EC 1.2.4.1). Catalysed by pyruvate dehydrogenase E1 component subunit beta: GFS31_06050.
* 2-(alpha-Hydroxyethyl)thiamine diphosphate + Enzyme N6-(lipoyl)lysine <=> [Dihydrolipoyllysine-residue acetyltransferase] S-acetyldihydrolipoyllysine + Thiamin diphosphate (R03270, EC 1.2.4.1). Catalysed by pyruvate dehydrogenase E1 component subunit beta: GFS31_06050.
* [Dihydrolipoyllysine-residue acetyltransferase] S-acetyldihydrolipoyllysine <=> Acetyl-CoA + Enzyme N6-(dihydrolipoyl)lysine. Acetyl-CoA + Enzyme N6-(dihydrolipoyl)lysine <=> CoA + [Dihydrolipoyllysine-residue acetyltransferase] S-acetyldihydrolipoyllysine (R02569, EC 2.3.1.12). Catalysed by pyruvate dehydrogenase E2 component (dihydrolipoyllysine-residue acetyltransferase): GFS31_39640.

The pathway described above: Citrate cycle (TCA cycle) - Leptolyngbya sp. BL0902
KEGG pathway lepb00020
Class: Metabolism > Carbohydrate metabolism

The citrate cycle (TCA cycle, Krebs cycle) is an important aerobic pathway for the final steps of the oxidation of carbohydrates and fatty acids. The cycle starts with acetyl-CoA, the activated form of acetate, derived from glycolysis and pyruvate oxidation for carbohydrates and from beta oxidation of fatty acids. The two-carbon acetyl group in acetyl-CoA is transferred to the four-carbon compound of oxaloacetate to form the six-carbon compound of citrate. In a series of reactions two carbons in citrate are oxidized to CO2 and the reaction pathway supplies NADH for use in the oxidative phosphorylation and other metabolic processes. The pathway also supplies important precursor metabolites including 2-oxoglutarate. At the end of the cycle the remaining four-carbon part is transformed back to oxaloacetate. According to the genome sequence data, many organisms seem to lack genes for the full cycle, but contain genes for specific segments.

Modules complete in this genome:
* Citrate cycle, first carbon oxidation, oxaloacetate => 2-oxoglutarate (M00010)
